TBhypo680_SEED_model (celawson87/reverseEcology): Transport
Organism: an organism or community that the file does not name
65 reactions and 64 genes.
The model file names no subsystems; reactions are grouped by the subsystem or pathway that their identifiers have in BiGG, VMH, KEGG or MetaCyc, so a group may be only a fragment of its pathway.

reaction | equation | compartment | EC | gene rule | PMID
Dipeptide transport via ABC system (met-ala) | ATP [cytosol_0] + H2O [cytosol_0] + met-L-ala-L [extracellular_0] → H+ [cytosol_0] + Phosphate [cytosol_0] + ADP [cytosol_0] + met-L-ala-L [cytosol_0] | several | 3.A.1.5.- | kb|g.261671.CDS.683 or (kb|g.261671.CDS.578 or kb|g.261671.CDS.679) | -
L-Valine-ABC transport | ATP [cytosol_0] + H2O [cytosol_0] + L-Valine [extracellular_0] → H+ [cytosol_0] + Phosphate [cytosol_0] + ADP [cytosol_0] + L-Valine [cytosol_0] | several | 3.6.3.22 | (kb|g.261671.CDS.741 or kb|g.261671.CDS.531) or (kb|g.261671.CDS.835 or kb|g.261671.CDS.739 or kb|g.261671.CDS.1222) or (kb|g.261671.CDS.530 or kb|g.261671.CDS.836) or (kb|g.261671.CDS.1221 or kb|g.261671.CDS.834 or kb|g.261671.CDS.740) | -
Dipeptide transport via ABC system (ala-leu) | ATP [cytosol_0] + H2O [cytosol_0] + Ala-Leu [extracellular_0] → H+ [cytosol_0] + Phosphate [cytosol_0] + ADP [cytosol_0] + Ala-Leu [cytosol_0] | several | 3.6.3.23, 3.A.1.5.- | kb|g.261671.CDS.683 or (kb|g.261671.CDS.578 or kb|g.261671.CDS.679) | -
Gly-Cys ABC transporters | ATP [cytosol_0] + Gly-Cys [extracellular_0] + H2O [cytosol_0] → Gly-Cys [cytosol_0] + Phosphate [cytosol_0] + ADP [cytosol_0] | several | 3.A.1.5.- | kb|g.261671.CDS.683 or (kb|g.261671.CDS.578 or kb|g.261671.CDS.679) | -
NAD(P) transhydrogenase | 2 H+ [extracellular_0] + NADP [cytosol_0] + NADH [cytosol_0] ⇌ 2 H+ [cytosol_0] + NAD [cytosol_0] + NADPH [cytosol_0] | several | 1.6.1.1 | kb|g.261671.CDS.339 and (kb|g.261671.CDS.340 or kb|g.261671.CDS.341) | -
Vitamin ABC transport | ATP [cytosol_0] + H2O [cytosol_0] + Vitamin B12 [extracellular_0] → H+ [cytosol_0] + Phosphate [cytosol_0] + Vitamin B12 [cytosol_0] + ADP [cytosol_0] | several | - | unknown genes and kb|g.261671.CDS.638 | -
Orthophosphate-ABC transport | ATP [cytosol_0] + H2O [cytosol_0] + Phosphate [extracellular_0] ⇌ H+ [cytosol_0] + 2 Phosphate [cytosol_0] + ADP [cytosol_0] | several | 3.6.3.27, 3.A.1.7.-, 7.3.2.1 | kb|g.261671.CDS.873 and kb|g.261671.CDS.875 and kb|g.261671.CDS.874 and kb|g.261671.CDS.872 | -
cytochrome oxidase bd (menaquinol-8: 2 protons) | 2 H+ [cytosol_0] + 0.5 O2 [cytosol_0] + Menaquinol 8 [cytosol_0] → 2 H+ [extracellular_0] + H2O [cytosol_0] + Menaquinone 8 [cytosol_0] | several | - | kb|g.261671.CDS.993 or kb|g.261671.CDS.994 or (kb|g.261671.CDS.140 or kb|g.261671.CDS.615) or kb|g.261671.CDS.614 | -
Gly-Try ABC transporters | ATP [cytosol_0] + H2O [cytosol_0] + Gly-Tyr [extracellular_0] → Phosphate [cytosol_0] + ADP [cytosol_0] + Gly-Tyr [cytosol_0] | several | 3.A.1.5.- | kb|g.261671.CDS.683 or (kb|g.261671.CDS.578 or kb|g.261671.CDS.679) | -
Sulfate-ABC transport | ATP [cytosol_0] + Sulfate [extracellular_0] + H2O [cytosol_0] → H+ [cytosol_0] + Sulfate [cytosol_0] + Phosphate [cytosol_0] + ADP [cytosol_0] | several | 3.6.3.25 | unknown gene and kb|g.261671.CDS.471 and unknown genes | -
sulfate transport in via proton symport | H+ [extracellular_0] + Sulfate [extracellular_0] ⇌ H+ [cytosol_0] + Sulfate [cytosol_0] | several | 2.A.53.-.- | unknown gene | -
NADH dehydrogenase (ubiquinone-8 & 3.5 protons) | 4.5 H+ [cytosol_0] + Ubiquinone-8 [cytosol_0] + NADH [cytosol_0] ⇌ 3.5 H+ [extracellular_0] + Ubiquinol-8 [cytosol_0] + NAD [cytosol_0] | several | 1.6.5.3 | kb|g.261671.CDS.7 and kb|g.261671.CDS.8 and kb|g.261671.CDS.6 and kb|g.261671.CDS.10 and kb|g.261671.CDS.1 and kb|g.261671.CDS.4 and kb|g.261671.CDS.235 and kb|g.261671.CDS.5 and kb|g.261671.CDS.9 and kb|g.261671.CDS.2 and kb|g.261671.CDS.3 and kb|g.261671.CDS.234 and unknown gene and kb|g.261671.CDS.237 | -
Spermidine-ABC transport | ATP [cytosol_0] + H2O [cytosol_0] + Spermidine [extracellular_0] → H+ [cytosol_0] + Phosphate [cytosol_0] + Spermidine [cytosol_0] + ADP [cytosol_0] | several | 3.6.3.31 | unknown genes and kb|g.261671.CDS.525 | -
sn-Glycerol ABC transport | ATP [cytosol_0] + Glycerol-3-phosphate [extracellular_0] + H2O [cytosol_0] → H+ [cytosol_0] + Glycerol-3-phosphate [cytosol_0] + Phosphate [cytosol_0] + ADP [cytosol_0] | several | 3.6.3.20, 7.6.2.j | kb|g.261671.CDS.35 | -
potassium transport out via proton antiport | H+ [extracellular_0] + K+ [cytosol_0] ⇌ H+ [cytosol_0] + K+ [extracellular_0] | several | 2.A.37.-.- | kb|g.261671.CDS.1256 or kb|g.261671.CDS.1255 | -
Dipeptide transport via ABC system (cgly) | ATP [cytosol_0] + H2O [cytosol_0] + Cys-Gly [extracellular_0] → H+ [cytosol_0] + Phosphate [cytosol_0] + ADP [cytosol_0] + Cys-Gly [cytosol_0] | several | 3.6.3.23, 3.A.1.5.- | kb|g.261671.CDS.683 or (kb|g.261671.CDS.578 or kb|g.261671.CDS.679) | -
Dipeptide transport via ABC system (ala-glu) | ATP [cytosol_0] + H2O [cytosol_0] + ala-L-glu-L [extracellular_0] → H+ [cytosol_0] + Phosphate [cytosol_0] + ADP [cytosol_0] + ala-L-glu-L [cytosol_0] | several | 3.A.1.5.- | kb|g.261671.CDS.683 or (kb|g.261671.CDS.578 or kb|g.261671.CDS.679) | -
Butyro-betaine ABC transport | ATP [cytosol_0] + H2O [cytosol_0] + Butyro-betaine [extracellular_0] → H+ [cytosol_0] + Phosphate [cytosol_0] + Butyro-betaine [cytosol_0] + ADP [cytosol_0] | several | - | unknown genes and kb|g.261671.CDS.728 | -
Dipeptide transport via ABC system (gly-asp) | gly-asp-L [extracellular_0] + ATP [cytosol_0] + H2O [cytosol_0] → H+ [cytosol_0] + gly-asp-L [cytosol_0] + Phosphate [cytosol_0] + ADP [cytosol_0] | several | 3.6.3.23 | kb|g.261671.CDS.683 or (kb|g.261671.CDS.578 or kb|g.261671.CDS.679) | -
cytochrome oxidase bo3 (ubiquinol-8: 2.5 protons) | 2.5 H+ [cytosol_0] + Ubiquinol-8 [cytosol_0] + 0.5 O2 [cytosol_0] → 2.5 H+ [extracellular_0] + H2O [cytosol_0] + Ubiquinone-8 [cytosol_0] | several | - | unknown genes and kb|g.261671.CDS.614 and (kb|g.261671.CDS.140 or kb|g.261671.CDS.615) and unknown gene) or (kb|g.261671.CDS.993 and kb|g.261671.CDS.994) or (unknown gene and kb|g.261671.CDS.995 and unknown genes | -
cytochrome-c oxidase (H+/e- = 2) | 6 H+ [cytosol_0] + 2 Cytochrome c2+ [cytosol_0] + 0.5 O2 [cytosol_0] ⇌ 4 H+ [extracellular_0] + H2O [cytosol_0] + 2 Cytochrome c3+ [cytosol_0] | several | 1.9.3.1 | unknown gene and kb|g.261671.CDS.612 and (kb|g.261671.CDS.1137 or kb|g.261671.CDS.618) and (kb|g.261671.CDS.619 or kb|g.261671.CDS.646) | -
Thiosulfate-ABC transport | ATP [cytosol_0] + H2O [cytosol_0] + H2S2O3 [extracellular_0] → H+ [cytosol_0] + Phosphate [cytosol_0] + H2S2O3 [cytosol_0] + ADP [cytosol_0] | several | 3.6.3.25, 7.3.2.d | kb|g.261671.CDS.471 | -
Dipeptide transport via ABC system (ala-his) | ATP [cytosol_0] + H2O [cytosol_0] + Ala-His [extracellular_0] → H+ [cytosol_0] + Phosphate [cytosol_0] + Ala-His [cytosol_0] + ADP [cytosol_0] | several | 3.6.3.23, 3.A.1.5.- | kb|g.261671.CDS.683 or (kb|g.261671.CDS.578 or kb|g.261671.CDS.679) | -
Gly-Leu ABC transporters | ATP [cytosol_0] + Gly-Leu [extracellular_0] + H2O [cytosol_0] → Gly-Leu [cytosol_0] + Phosphate [cytosol_0] + ADP [cytosol_0] | several | 3.A.1.5.- | kb|g.261671.CDS.683 or (kb|g.261671.CDS.578 or kb|g.261671.CDS.679) | -
Dipeptide transport via ABC system (ala-asp) | ATP [cytosol_0] + H2O [cytosol_0] + ala-L-asp-L [extracellular_0] → H+ [cytosol_0] + Phosphate [cytosol_0] + ADP [cytosol_0] + ala-L-asp-L [cytosol_0] | several | 3.6.3.23, 3.A.1.5.- | kb|g.261671.CDS.683 or (kb|g.261671.CDS.578 or kb|g.261671.CDS.679) | -
maltohexaose transport via ABC system | ATP [cytosol_0] + H2O [cytosol_0] + Maltohexaose [extracellular_0] → H+ [cytosol_0] + Phosphate [cytosol_0] + Maltohexaose [cytosol_0] + ADP [cytosol_0] | several | - | kb|g.261671.CDS.854 or kb|g.261671.CDS.855 | -
L-Proline-ABC transport | ATP [cytosol_0] + H2O [cytosol_0] + L-Proline [extracellular_0] → H+ [cytosol_0] + Phosphate [cytosol_0] + L-Proline [cytosol_0] + ADP [cytosol_0] | several | 3.6.3.22 | kb|g.261671.CDS.729 | -
Dipeptide transport via ABC system (ala-gln) | ATP [cytosol_0] + H2O [cytosol_0] + Ala-Gln [extracellular_0] → H+ [cytosol_0] + Phosphate [cytosol_0] + ADP [cytosol_0] + Ala-Gln [cytosol_0] | several | 3.6.3.23, 3.A.1.5.- | kb|g.261671.CDS.683 or (kb|g.261671.CDS.578 or kb|g.261671.CDS.679) | -
L-Isoleucine-ABC transport | ATP [cytosol_0] + H2O [cytosol_0] + L-Isoleucine [extracellular_0] → H+ [cytosol_0] + Phosphate [cytosol_0] + ADP [cytosol_0] + L-Isoleucine [cytosol_0] | several | 3.6.3.22 | (kb|g.261671.CDS.741 or kb|g.261671.CDS.531) or (kb|g.261671.CDS.835 or kb|g.261671.CDS.739 or kb|g.261671.CDS.1222) or (kb|g.261671.CDS.1221 or kb|g.261671.CDS.834 or kb|g.261671.CDS.740) or (kb|g.261671.CDS.530 or kb|g.261671.CDS.836) | -
Ammonia transport via diffusion | NH3 [extracellular_0] ⇌ NH3 [cytosol_0] | several | - | kb|g.261671.CDS.1270 or kb|g.261671.CDS.249 | -
Betaine-ABC transport | ATP [cytosol_0] + BET [extracellular_0] + H2O [cytosol_0] → H+ [cytosol_0] + BET [cytosol_0] + Phosphate [cytosol_0] + ADP [cytosol_0] | several | 3.A.1.12.- | kb|g.261671.CDS.729 or unknown genes and kb|g.261671.CDS.728) | -
L-Leucine-ABC transport | ATP [cytosol_0] + H2O [cytosol_0] + L-Leucine [extracellular_0] → H+ [cytosol_0] + Phosphate [cytosol_0] + ADP [cytosol_0] + L-Leucine [cytosol_0] | several | 3.6.3.22 | (kb|g.261671.CDS.741 or kb|g.261671.CDS.531) or (kb|g.261671.CDS.835 or kb|g.261671.CDS.739 or kb|g.261671.CDS.1222) or (kb|g.261671.CDS.1221 or kb|g.261671.CDS.834 or kb|g.261671.CDS.740) or (kb|g.261671.CDS.530 or kb|g.261671.CDS.836) | -
Hypoxanthine ion-coupled transport | HYXN [extracellular_0] + H+ [extracellular_0] ⇌ HYXN [cytosol_0] + H+ [cytosol_0] | several | - | kb|g.261671.CDS.1143 | -
iron (II) transport via ABC system | ATP [cytosol_0] + H2O [cytosol_0] + Fe2+ [extracellular_0] → H+ [cytosol_0] + Phosphate [cytosol_0] + Fe2+ [cytosol_0] + ADP [cytosol_0] | several | - | unknown gene | -
chlorideion transport out via diffusion | Cl- [extracellular_0] ⇌ Cl- [cytosol_0] | several | - | unknown gene | -
Biotin ABC transporter | ATP [cytosol_0] + H2O [cytosol_0] + BIOT [extracellular_0] → H+ [cytosol_0] + Phosphate [cytosol_0] + BIOT [cytosol_0] + ADP [cytosol_0] | several | - | kb|g.261671.CDS.1084 | -
Dipeptide transport via ABC system (gly-glu) | ATP [cytosol_0] + H2O [cytosol_0] + gly-glu-L [extracellular_0] → H+ [cytosol_0] + Phosphate [cytosol_0] + gly-glu-L [cytosol_0] + ADP [cytosol_0] | several | - | kb|g.261671.CDS.683 or (kb|g.261671.CDS.578 or kb|g.261671.CDS.679) | -
manganese transport in via proton symport | H+ [extracellular_0] + Mn2+ [extracellular_0] → H+ [cytosol_0] + Mn2+ [cytosol_0] | several | 2.A.55.-.- | kb|g.261671.CDS.59 | -
Crotono-betaine ABC transport | ATP [cytosol_0] + H2O [cytosol_0] + crotonobetaine [extracellular_0] → H+ [cytosol_0] + Phosphate [cytosol_0] + ADP [cytosol_0] + crotonobetaine [cytosol_0] | several | - | unknown genes and kb|g.261671.CDS.728 | -
Dipeptide transport via ABC system (gly-gln) | ATP [cytosol_0] + H2O [cytosol_0] + Gly-Gln [extracellular_0] → H+ [cytosol_0] + Phosphate [cytosol_0] + ADP [cytosol_0] + Gly-Gln [cytosol_0] | several | 3.6.3.23, 3.A.1.5.- | kb|g.261671.CDS.683 or (kb|g.261671.CDS.578 or kb|g.261671.CDS.679) | -
Dipeptide transport via ABC system (gly-asn) | gly-asn-L [extracellular_0] + ATP [cytosol_0] + H2O [cytosol_0] → H+ [cytosol_0] + gly-asn-L [cytosol_0] + Phosphate [cytosol_0] + ADP [cytosol_0] | several | 3.A.1.5.- | kb|g.261671.CDS.683 or (kb|g.261671.CDS.578 or kb|g.261671.CDS.679) | -
Maltotriose transport via ABC system | ATP [cytosol_0] + H2O [cytosol_0] + Amylotriose [extracellular_0] → H+ [cytosol_0] + Phosphate [cytosol_0] + ADP [cytosol_0] + Amylotriose [cytosol_0] | several | 3.6.3.18 | kb|g.261671.CDS.855 and kb|g.261671.CDS.854 and unknown genes | -
cytosine transport in via proton symport | Cytosine [extracellular_0] + H+ [extracellular_0] ⇌ Cytosine [cytosol_0] + H+ [cytosol_0] | several | - | kb|g.261671.CDS.478 | -
arsenobetaine transport in via ABC system | ARSENOBETAINE [extracellular_0] + ATP [cytosol_0] + H2O [cytosol_0] → H+ [cytosol_0] + ARSENOBETAINE [cytosol_0] + Phosphate [cytosol_0] + ADP [cytosol_0] | several | - | unknown genes and kb|g.261671.CDS.728 | -
Nickel-ABC transport | Ni2+ [extracellular_0] + ATP [cytosol_0] + H2O [cytosol_0] → Ni2+ [cytosol_0] + H+ [cytosol_0] + Phosphate [cytosol_0] + ADP [cytosol_0] | several | 3.6.3.24, 7.2.2.i | kb|g.261671.CDS.1235 | -
Dipeptide transport via ABC system (ala-gly) | ATP [cytosol_0] + H2O [cytosol_0] + L-alanylglycine [extracellular_0] → H+ [cytosol_0] + Phosphate [cytosol_0] + L-alanylglycine [cytosol_0] + ADP [cytosol_0] | several | 3.6.3.23, 3.A.1.5.- | kb|g.261671.CDS.683 or (kb|g.261671.CDS.578 or kb|g.261671.CDS.679) | -
Cob(1)alamin transport via ABC system | ATP [cytosol_0] + H2O [cytosol_0] + Cbl [extracellular_0] → H+ [cytosol_0] + Phosphate [cytosol_0] + Cbl [cytosol_0] + ADP [cytosol_0] | several | 3.6.3.33 | unknown genes and kb|g.261671.CDS.638 | -
Thiamine transport in via proton symport | H+ [extracellular_0] + Thiamin [extracellular_0] ⇌ H+ [cytosol_0] + Thiamin [cytosol_0] | several | - | kb|g.261671.CDS.478 | -
Dipeptide transport via ABC system (gly-met) | ATP [cytosol_0] + Gly-Met [extracellular_0] + H2O [cytosol_0] → H+ [cytosol_0] + Gly-Met [cytosol_0] + Phosphate [cytosol_0] + ADP [cytosol_0] | several | 3.6.3.23, 3.A.1.5.- | kb|g.261671.CDS.683 or (kb|g.261671.CDS.578 or kb|g.261671.CDS.679) | -
Uracil ion-coupled transport | Uracil [extracellular_0] + H+ [extracellular_0] ⇌ Uracil [cytosol_0] + H+ [cytosol_0] | several | 2.A.40.-.- | kb|g.261671.CDS.478 | -
D-Xylose-ABC transport | Xylose [extracellular_0] + ATP [cytosol_0] + H2O [cytosol_0] → Xylose [cytosol_0] + H+ [cytosol_0] + Phosphate [cytosol_0] + ADP [cytosol_0] | several | - | kb|g.261671.CDS.697 and kb|g.261671.CDS.698 and kb|g.261671.CDS.696 | -
Maltose-ABC transport | ATP [cytosol_0] + Maltose [extracellular_0] + H2O [cytosol_0] → H+ [cytosol_0] + Maltose [cytosol_0] + Phosphate [cytosol_0] + ADP [cytosol_0] | several | 3.6.3.18, 3.6.3.19, 3.A.1.1.- | kb|g.261671.CDS.855 and kb|g.261671.CDS.854 and unknown gene | -
Gly-Phe ABC transporters | Gly-Phe [extracellular_0] + ATP [cytosol_0] + H2O [cytosol_0] → Gly-Phe [cytosol_0] + Phosphate [cytosol_0] + ADP [cytosol_0] | several | 3.A.1.5.- | kb|g.261671.CDS.683 or (kb|g.261671.CDS.578 or kb|g.261671.CDS.679) | -
Urea transport via facilitate diffusion | Urea [extracellular_0] ⇌ Urea [cytosol_0] | several | - | unknown gene | -
Putrescine-ABC transport | Putrescine [extracellular_0] + ATP [cytosol_0] + H2O [cytosol_0] → H+ [cytosol_0] + Putrescine [cytosol_0] + Phosphate [cytosol_0] + ADP [cytosol_0] | several | 3.6.3.31 | unknown genes and kb|g.261671.CDS.525 | -
Cobalamin uptake in via ABC transport | ATP [cytosol_0] + H2O [cytosol_0] + Vitamin B12r [extracellular_0] → H+ [cytosol_0] + Phosphate [cytosol_0] + Vitamin B12r [cytosol_0] + ADP [cytosol_0] | several | 3.6.3.33 | unknown genes and kb|g.261671.CDS.638 | -
Dipeptide transport via ABC system (ala-thr) | ATP [cytosol_0] + H2O [cytosol_0] + ala-L-Thr-L [extracellular_0] → H+ [cytosol_0] + Phosphate [cytosol_0] + ala-L-Thr-L [cytosol_0] + ADP [cytosol_0] | several | 3.A.1.5.- | kb|g.261671.CDS.683 or (kb|g.261671.CDS.578 or kb|g.261671.CDS.679) | -
Dipeptide transport via ABC system (gly-pro-L) | ATP [cytosol_0] + gly-pro-L [extracellular_0] + H2O [cytosol_0] → H+ [cytosol_0] + gly-pro-L [cytosol_0] + Phosphate [cytosol_0] + ADP [cytosol_0] | several | 3.A.1.5.- | kb|g.261671.CDS.683 or (kb|g.261671.CDS.578 or kb|g.261671.CDS.679) | -
allantoin transport in via proton symport | Allantoin [extracellular_0] + H+ [extracellular_0] ⇌ Allantoin [cytosol_0] + H+ [cytosol_0] | several | - | kb|g.261671.CDS.478 | -
hydrogenase (ubiquinone-8: 2 protons) | 2 H+ [cytosol_0] + Ubiquinone-8 [cytosol_0] + H2 [cytosol_0] → 2 H+ [extracellular_0] + Ubiquinol-8 [cytosol_0] | several | 1.18.99.1 | kb|g.261671.CDS.993 and unknown genes | -
magnesium transport via ABC system | ATP [cytosol_0] + H2O [cytosol_0] + Mg [extracellular_0] → H+ [cytosol_0] + Phosphate [cytosol_0] + ADP [cytosol_0] + Mg [cytosol_0] | several | 3.6.3.2, 7.2.2.m | unknown gene | -
Fe3+-ABC transport | fe3 [extracellular_0] + ATP [cytosol_0] + H2O [cytosol_0] → fe3 [cytosol_0] + H+ [cytosol_0] + Phosphate [cytosol_0] + ADP [cytosol_0] | several | 3.6.3.30, 7.2.2.e | unknown gene | -
H2Ot5 | H2O [cytosol_0] → H2O [extracellular_0] | several | - | unknown gene | -
CO2 transport via diffusion | CO2 [extracellular_0] ⇌ CO2 [cytosol_0] | several | - | unknown gene | -
O2 transport via diffusion | O2 [extracellular_0] ⇌ O2 [cytosol_0] | several | - | unknown gene | -

Genes: kb|g.261671.CDS.683, kb|g.261671.CDS.578, kb|g.261671.CDS.679, kb|g.261671.CDS.741, kb|g.261671.CDS.531, kb|g.261671.CDS.835, kb|g.261671.CDS.739, kb|g.261671.CDS.1222, kb|g.261671.CDS.530, kb|g.261671.CDS.836, kb|g.261671.CDS.1221, kb|g.261671.CDS.834, kb|g.261671.CDS.740, kb|g.261671.CDS.339, kb|g.261671.CDS.340, kb|g.261671.CDS.341, kb|g.261671.CDS.638, kb|g.261671.CDS.873, kb|g.261671.CDS.875, kb|g.261671.CDS.874, kb|g.261671.CDS.872, kb|g.261671.CDS.993, kb|g.261671.CDS.994, kb|g.261671.CDS.140, kb|g.261671.CDS.615, kb|g.261671.CDS.614, kb|g.261671.CDS.471, kb|g.261671.CDS.7, kb|g.261671.CDS.8, kb|g.261671.CDS.6, kb|g.261671.CDS.10, kb|g.261671.CDS.1, kb|g.261671.CDS.4, kb|g.261671.CDS.235, kb|g.261671.CDS.5, kb|g.261671.CDS.9, kb|g.261671.CDS.2, kb|g.261671.CDS.3, kb|g.261671.CDS.234, kb|g.261671.CDS.237, kb|g.261671.CDS.525, kb|g.261671.CDS.35, kb|g.261671.CDS.1256, kb|g.261671.CDS.1255, kb|g.261671.CDS.728, kb|g.261671.CDS.995, kb|g.261671.CDS.612, kb|g.261671.CDS.1137, kb|g.261671.CDS.618, kb|g.261671.CDS.619, kb|g.261671.CDS.646, kb|g.261671.CDS.854, kb|g.261671.CDS.855, kb|g.261671.CDS.729, kb|g.261671.CDS.1270, kb|g.261671.CDS.249, kb|g.261671.CDS.1143, kb|g.261671.CDS.1084, kb|g.261671.CDS.59, kb|g.261671.CDS.478, kb|g.261671.CDS.1235, kb|g.261671.CDS.697, kb|g.261671.CDS.698, kb|g.261671.CDS.696